blankName (saracardoso/Metabolic_Models): genome-scale metabolic model of Homo sapiens
File SMC01_SMC01-T_Follicular CD4 Tcells.xml.gz in the GitHub repository saracardoso/Metabolic_Models.

The model has 11894 reactions, 7131 metabolites and 3052 genes. Metabolites by compartment: cytosol 2708, extracellular 1599, mitochondria 817, endoplasmic reticulum 783, peroxisome 422, lysosome 395, Golgi apparatus 286, nucleus 120, inner mitochondria 1.

Subsystems (reactions, genes):
- Transport reactions: 4034, 586
- Exchange/demand reactions: 1497, 0
- Drug metabolism: 572, 55
- Fatty acid oxidation: 455, 65
- Peptide metabolism: 242, 0
- Bile acid biosynthesis: 230, 97
- Formation and hydrolysis of cholesterol esters: 173, 4
- Leukotriene metabolism: 169, 205
- Carnitine shuttle (endoplasmic reticular): 131, 7
- Xenobiotics metabolism: 122, 98
- Sphingolipid metabolism: 120, 134
- Nucleotide metabolism: 118, 159
- Arachidonic acid metabolism: 118, 107
- Carnitine shuttle (mitochondrial): 112, 8
- Phenylalanine, tyrosine and tryptophan biosynthesis: 106, 109
- Purine metabolism: 104, 138
- Glycerophospholipid metabolism: 94, 109
- Inositol phosphate metabolism: 87, 108
- N-glycan metabolism: 84, 69
- Keratan sulfate degradation: 76, 13
- Omega-3 fatty acid metabolism: 75, 53
- Glycerolipid metabolism: 74, 66
- Pyrimidine metabolism: 73, 75
- Steroid metabolism: 73, 92
- Fatty acid activation (cytosolic): 67, 17
- Arginine and proline metabolism: 65, 53
- Glycine, serine and threonine metabolism: 63, 50
- Retinol metabolism: 63, 99
- Fatty acid biosynthesis: 62, 22
- Acyl-CoA hydrolysis: 62, 8
- Estrogen metabolism: 62, 71
- Folate metabolism: 62, 18
- Prostaglandin biosynthesis: 61, 39
- Beta oxidation of even-chain fatty acids (mitochondrial): 59, 13
- Keratan sulfate biosynthesis: 59, 22
- Cholesterol metabolism: 57, 31
- Carnitine shuttle (cytosolic): 56, 3
- Fatty acid activation (endoplasmic reticular): 55, 11
- Tyrosine metabolism: 53, 40
- Miscellaneous: 53, 68
- Valine, leucine, and isoleucine metabolism: 52, 48
- Beta oxidation of even-chain fatty acids (peroxisomal): 50, 9
- Blood group biosynthesis: 49, 16
- Tricarboxylic acid cycle and glyoxylate/dicarboxylate metabolism: 47, 53
- Chondroitin / heparan sulfate biosynthesis: 45, 44
- Vitamin E metabolism: 45, 55
- Chondroitin sulfate degradation: 44, 17
- Glycolysis / Gluconeogenesis: 40, 81
- Cysteine and methionine metabolism: 40, 39
- Glycosphingolipid biosynthesis-lacto and neolacto series: 40, 25
- Omega-6 fatty acid metabolism: 39, 38
- Starch and sucrose metabolism: 38, 31
- Beta oxidation of unsaturated fatty acids (n-9) (peroxisomal): 38, 9
- Beta oxidation of odd-chain fatty acids (mitochondrial): 38, 12
- Alanine, aspartate and glutamate metabolism: 37, 37
- Lysine metabolism: 37, 46
- Protein degradation: 35, 21
- Pyruvate metabolism: 33, 47
- Bile acid recycling: 33, 16
- Amino sugar and nucleotide sugar metabolism: 32, 31
- Fatty acid biosynthesis (unsaturated): 32, 15
- Glycosphingolipid biosynthesis-ganglio series: 32, 24
- Nicotinate and nicotinamide metabolism: 32, 48
- Fatty acid biosynthesis (even-chain): 30, 6
- Eicosanoid metabolism: 30, 32
- Heparan sulfate degradation: 30, 13
- Pentose phosphate pathway: 29, 29
- Fatty acid biosynthesis (odd-chain): 29, 1
- Linoleate metabolism: 29, 61
- Androgen metabolism: 29, 23
- Glycosylphosphatidylinositol (GPI)-anchor biosynthesis: 29, 25
- Vitamin D metabolism: 28, 10
- Cholesterol biosynthesis 1 (Bloch pathway): 27, 21
- Biopterin metabolism: 27, 12
- Pool reactions: 25, 19
- Protein assembly: 24, 13
- Beta oxidation of poly-unsaturated fatty acids (mitochondrial): 22, 11
- Galactose metabolism: 21, 29
- Propanoate metabolism: 21, 45
- Acylglycerides metabolism: 21, 39
- Beta oxidation of phytanic acid (peroxisomal): 21, 24
- Beta oxidation of unsaturated fatty acids (n-9) (mitochondrial): 21, 14
- Glycosphingolipid metabolism: 21, 78
- Isolated: 21, 474
- Aminoacyl-tRNA biosynthesis: 20, 20
- Fatty acid elongation (even-chain): 20, 15
- O-glycan metabolism: 19, 33
- Beta oxidation of di-unsaturated fatty acids (n-6) (peroxisomal): 19, 11
- Beta oxidation of di-unsaturated fatty acids (n-6) (mitochondrial): 19, 16
- Pantothenate and CoA biosynthesis: 19, 15
- Porphyrin metabolism: 18, 18
- Fructose and mannose metabolism: 17, 27
- Glutathione metabolism: 17, 33
- Beta oxidation of unsaturated fatty acids (n-7) (mitochondrial): 17, 14
- Cholesterol biosynthesis 3 (Kandustch-Russell pathway): 16, 9
- Pentose and glucuronate interconversions: 15, 13
- Histidine metabolism: 15, 45
- Tryptophan metabolism: 14, 19
- Biotin metabolism: 14, 4
- Beta-alanine metabolism: 13, 19
- Beta oxidation of branched-chain fatty acids (mitochondrial): 13, 10
- Serotonin and melatonin biosynthesis: 13, 29
- Metabolism of other amino acids: 12, 9
- Fatty acid elongation (odd-chain): 12, 15
- Fatty acid desaturation (even-chain): 12, 6
- Dietary fiber binding: 12, 0
- Glucocorticoid biosynthesis: 11, 8
- Ascorbate and aldarate metabolism: 11, 8
- Vitamin B6 metabolism: 11, 8
- Oxidative phosphorylation: 10, 100
- ROS detoxification: 10, 4
- Terpenoid backbone biosynthesis: 10, 8
- Glycosphingolipid biosynthesis-globo series: 10, 13
- Ubiquinone synthesis: 10, 3
- Artificial reactions: 9, 0
- Protein modification: 8, 205
- Sulfur metabolism: 8, 7
- C5-branched dibasic acid metabolism: 8, 3
- Carnitine shuttle (peroxisomal): 8, 7
- Beta oxidation of unsaturated fatty acids (n-7) (peroxisomal): 8, 9
- Ether lipid metabolism: 8, 40
- Phosphatidylinositol phosphate metabolism: 8, 9
- Butanoate metabolism: 7, 18
- Riboflavin metabolism: 6, 13
- Thiamine metabolism: 6, 3
- Vitamin A metabolism: 6, 7
- Phenylalanine metabolism: 6, 3
- Cholesterol biosynthesis 2: 4, 3
- Heme synthesis: 4, 2
- Vitamin B12 metabolism: 3, 2
- Heme degradation: 3, 3
- CoA synthesis: 3, 1
- Fatty acid desaturation (odd-chain): 2, 2
- Urea cycle: 2, 1
- Hippurate metabolism: 2, 0
- Lipoic acid metabolism: 1, 1
- Beta oxidation of odd-chain fatty acids (peroxisomal): 1, 0
- Vitamin C metabolism: 1, 0
- Vitamin B2 metabolism: 1, 1
- CoA catabolism: 1, 0

Biomass reaction Protein pool for biomass reaction: 0.0721 glycyl-tRNA(gly) + 0.0801 L-alanyl-tRNA(ala) + 0.0512 L-arginyl-tRNA(arg) + 0.0375 L-asparaginyl-tRNA(asn) + 0.0556 L-aspartyl-tRNA(asp) + 0.0183 L-cysteinyl-tRNA(cys) + 0.0428 L-glutaminyl-tRNA(gln) + 0.0783 L-glutamyl-tRNA(glu) + 0.0228 L-histidyl-tRNA(his) + 0.0442 L-isoleucyl-tRNA(ile) + 0.0911 L-leucyl-tRNA(leu) + 0.0719 L-lysyl-tRNA(lys) + 0.0222 L-methionyl-tRNA(met) + 0.0368 L-phenylalanyl-tRNA(phe) + 0.051 L-prolyl-tRNA(pro) + 0.0661 L-seryl-tRNA(ser) + 0.0535 L-threonyl-tRNA(thr) + 0.0098 L-tryptophanyl-tRNA(trp) + 0.0281 L-tyrosyl-tRNA(tyr) + 0.0667 L-valyl-tRNA(val) => 0.0801 tRNA(ala) + 0.0512 tRNA(arg) + 0.0375 tRNA(asn) + 0.0556 tRNA(asp) + 0.0183 tRNA(cys) + 0.0428 tRNA(gln) + 0.0783 tRNA(glu) + 0.0721 tRNA(gly) + 0.0228 tRNA(his) + 0.0442 tRNA(ile) + 0.0911 tRNA(leu) + 0.0719 tRNA(lys) + 0.0222 tRNA(met) + 0.0368 tRNA(phe) + 0.051 tRNA(pro) + 0.0661 tRNA(ser) + 0.0535 tRNA(thr) + 0.0098 tRNA(trp) + 0.0281 tRNA(tyr) + 0.0667 tRNA(val) + protein pool biomass

Biomass reaction Lipid pool for biomass reaction: 0.1155 cholesterol + 0.0115 cholesterol-ester pool + 0.0205 CL pool + 0.5029 PC-LD pool + 0.1905 PE-LD pool + 0.0692 PI pool + 0.019 PS-LD pool + 0.0613 SM pool + 0.0096 PG-CL pool => lipid pool biomass